EMBL GEMs Anaerococcus tetradius ATCC 35098: genome-scale metabolic model of Anaerococcus tetradius ATCC 35098
Built automatically with CarveMe from the RefSeq genome (Machado et al. 2018, PMID 30192979).

The model has 1070 reactions, 807 metabolites and 415 genes. Metabolites by compartment: cytosol 570, extracellular space 121, periplasm 116.
The model file names no subsystems; reactions are grouped by the subsystem or pathway that their identifiers have in BiGG, VMH, KEGG or MetaCyc, so a group may be only a fragment of its pathway.

Subsystems (reactions, genes):
- Exchange and demand reactions: 122, 0
- Glycerophospholipid metabolism: 102, 12
- Transport, Inner Membrane: 84, 25
- Transport: 72, 80
- Cofactor and Prosthetic Group Biosynthesis: 71, 51
- Alternate Carbon Metabolism: 70, 51
- Nucleotide Salvage Pathway: 70, 37
- Membrane Lipid Metabolism: 39, 5
- Cell Envelope Biosynthesis: 38, 20
- Transport, extracellular: 31, 13
- Transport, Outer Membrane Porin: 28, 0
- Inorganic Ion Transport and Metabolism: 25, 8
- Purine and Pyrimidine Biosynthesis: 19, 17
- Glycolysis / Gluconeogenesis: 19, 20
- Reactions with no subsystem: 16, 12
- Valine, leucine, and isoleucine metabolism: 13, 8
- Lysine metabolism: 11, 0
- Murein Recycling: 11, 3
- Cysteine Metabolism: 11, 7
- Tyrosine, Tryptophan, and Phenylalanine Metabolism: 11, 7
- Arginine and proline metabolism: 10, 9
- Amino acids and related molecules: 9, 4
- Threonine and Lysine Metabolism: 9, 3
- Pentose phosphate pathway: 9, 7
- Murein Biosynthesis: 8, 4
- Pyruvate metabolism: 7, 9
- Folate Metabolism: 7, 4
- Lipids: 6, 2
- Citric Acid Cycle: 6, 3
- Methionine Metabolism: 6, 4
- Alanine and Aspartate Metabolism: 5, 4
- Valine, leucine and isoleucine degradation: 5, 1
- Energy Metabolism: 5, 3
- Glycine and Serine Metabolism: 5, 7
- Nitrogen metabolism: 4, 2
- Methylglyoxal Metabolism: 4, 3
- Pyrimidine metabolism: 4, 3
- Central Metabolism: 4, 3
- Anaplerotic Reactions: 4, 3
- Transport, Outer Membrane: 3, 0
- Butanoate metabolism: 3, 1
- Membrane Metabolism: 3, 1
- Starch and sucrose metabolism: 3, 3
- Galactose metabolism: 3, 1
- Glutamate metabolism: 3, 3
- Carbohydrates and related molecules: 3, 1
- Fatty Acid Degradation: 2, 2
- Nucleotide Metabolism: 2, 2
- Histidine metabolism: 2, 1
- Aromatic Compound degradation: 2, 0
- Oxidative Phosphorylation: 2, 5
- Secondary transporters: 2, 2
- Glycerolipid metabolism: 2, 2
- Folate biosynthesis: 2, 0
- Riboflavin metabolism: 2, 2
- Polyprenyl Metabolism: 2, 1
- Fructose and mannose metabolism: 2, 1
- Glyoxylate Metabolism: 2, 1
- Nitrite metabolism: 2, 2
- Vitamins and Cofactor Biosynthesis: 2, 2
- NAD Metabolism: 2, 2
- Biomass and maintenance functions: 2, 3
- Amino Acid Metabolism: 2, 1
- Respiration: 2, 2
- Nucleotides and nucleic acids: 2, 1
- Sulfur metabolism: 2, 0
- Aromatic Compounds Degradation, B Ketoadipate pathway: 1, 0
- Benzoate degradation: 1, 1
- Pyruvate Met: 1, 1
- Nucleotides: 1, 1
- IMP Biosynthesis: 1, 1
- Alternate Carbon and Nitrogen source, Amines and Polyamines Metabolism: 1, 1
- Fatty Acid Metabolism: 1, 0
- Fatty acid synthesis: 1, 0
- Phosphate and sulfur: 1, 0
- Membrane bioenergetics: 1, 1
- Putative Transporters: 1, 0
- Glyoxylate and dicarboxylate metabolism: 1, 1
- Glutathione metabolism: 1, 1
- Citrate cycle (TCA cycle): 1, 1
- 1 2 Propanediol Catabolism: 1, 1
- Inositol Metabolism: 1, 1
- Nicotinate and nicotinamide metabolism: 1, 1
- Nitrate Reduction Pathway: 1, 0
- TCA cycle: 1, 0
- Starch metabolism: 1, 1
- Raffinose Metabolism: 1, 1
- Glycogen and sucrose metabolism: 1, 0
- SUCC transport: 1, 1
- ATP-driven transport: 1, 5
- Glycine, serine, alanine, and threonine metabolism: 1, 1
- Thiamine metabolism: 1, 0
- Tryptophan metabolism: 1, 2
- Aminosugar metabolism: 1, 1
- UREA CYCLE: 1, 6

Biomass reaction Biomass reaction: 0.000215957 10-Formyltetrahydrofolate + 0.497466 L-Alanine + 0.000215957 S-Adenosyl-L-methionine + 0.286451 L-Arginine + 0.233442 L-Asparagine + 0.233442 L-Aspartate + 52.4155 ATP + 0.00504062 Calcium + 0.00504062 Chloride + 0.000557809 Coenzyme A + 9.68419e-05 Co2+ + 0.129292 CTP + 0.000686609 Cu2+ + 0.0886878 L-Cysteine + 0.0253397 DATP + 0.0261638 DCTP + 0.0261638 DGTP + 0.0253397 DTTP + 0.000215957 Flavin adenine dinucleotide oxidized + 0.00650293 Fe2+ + 0.00756142 Fe3+ + 0.254849 L-Glutamine + 0.254849 L-Glutamate + 0.59329 Glycine + 0.208303 GTP + 47.0666 H2O + 0.0917461 L-Histidine + 0.281354 L-Isoleucine + 0.189029 Potassium + 0.436303 L-Leucine + 0.332324 L-Lysine + 0.148832 L-Methionine + 0.00840103 Magnesium + 0.000215957 5,10-Methylenetetrahydrofolate + 0.000669178 Mn2+ + 9.68419e-05 Menaquinol 8 + 0.00177318 Nicotinamide adenine dinucleotide + 0.000432883 Nicotinamide adenine dinucleotide phosphate + 0.179414 L-Phenylalanine + 0.214074 L-Proline + 0.000215957 Pyridoxal 5'-phosphate + 0.000215957 Riboflavin + 0.208977 L-Serine + 0.004201 Sulfate + 0.000215957 5,6,7,8-Tetrahydrofolate + 0.000215957 Thiamine diphosphate + 0.245675 L-Threonine + 0.0550478 L-Tryptophan + 0.133541 L-Tyrosine + 0.0968419 Undecaprenyl-diphospho-N-acetylmuramoyl-(N-acetylglucosamine)-L-ala-D-glu-meso-2,6-diaminopimeloyl-D-ala-D-ala + 0.139553 UTP + 0.409798 L-Valine + 0.000330231 Zinc => 52.2462 ADP + 52.2462 H+ + 52.242 Phosphate + 0.749462 Diphosphate